AGORA2 Thermus scotoductus DSM 8553: Alanine and aspartate metabolism
Organism: Thermus scotoductus DSM 8553
7 reactions and 10 genes.

- L-alanine + glyoxylate → Glycine + Pyruvate in the cytosol. Alanine glyoxylate aminotransferase (irreversible) (EC 2.6.1.44), encoded by F604_RS0110205 and F604_RS0110205. MetaNetX MNXR574.
- L-alanine + H2O + NAD+ ⇌ H+ + NADH + Ammonium + Pyruvate in the cytosol. Alanine dehydrogenase (EC 1.4.1.1), encoded by F604_RS0109010 or ald [F604_RS0105325]. MetaNetX MNXR81648.
- L-alanine ⇌ D-alanine in the cytosol. Alanine Racemase (EC 5.1.1.1), encoded by alr [F604_RS0105570]. Rhea 20252; KEGG R00401; MetaNetX MNXR95693.
- 2 D-alanine + ATP → ADP + D-Alanyl-D-alanine + H+ + phosphate in the cytosol. D-alanine--D-alanine ligase (EC 6.3.2.4), no gene assigned. MetaNetX MNXR614.
- L-aspartate + ATP + L-citrulline → AMP + N(omega)-(L-Arginino)succinate + H+ + Diphosphate in the cytosol. Argininosuccinate Synthase (EC 6.3.4.5), encoded by F604_RS0109930. Rhea 10935; KEGG R01954; MetaNetX MNXR95949.
- N(omega)-(L-Arginino)succinate ⇌ L-arginine + Fumarate in the cytosol. Argininosuccinate Lyase (EC 4.3.2.1), encoded by F604_RS0103900 or argH [F604_RS0109925]. Rhea 24023; KEGG R01086; MetaNetX MNXR95948.
- 2-Oxoglutarate + L-aspartate ⇌ L-glutamate + Oxaloacetate in the cytosol. Aspartate Transaminase (EC 2.6.1.1), encoded by F604_RS0104420 or F604_RS0101775 or aspC [F604_RS0108350]. Rhea 21827; KEGG R00355; MetaNetX MNXR96079.

Genes: F604_RS0110205, F604_RS0109010, ald, alr, F604_RS0103900, argH, F604_RS0109930, F604_RS0104420, F604_RS0101775, aspC